AGORA2 Streptococcus mutans SM4: Plant polysaccharide degradation
Organism: Streptococcus mutans SM4
11 reactions and 5 genes.

1. UDP-apiose:apigenin 7-O-beta-D-glucoside 2-O-beta-D-apiofuranosyltransferase
   Apigenin 7-O-beta-D-glucoside + UDP-apiose <=> Apigenin 7-O-[beta-D-apiosyl-(1->2)-beta-D-glucoside] + H+ + UDP  (cytosol)
   Genes: SMU97_RS00435

2. Digalacturonate hydrolase
   Digalacturonate + H2O <=> 2 D-Galacturonate  (cytosol)
   Genes: SMU97_RS04675

3. Inulin degradation by beta-2->1-fructanase
   29 H2O + Chicory inulin => 29 D-Fructose + D-glucose  (cytosol)

4. Beta-2-1 fructan degradation, extracellular, EC 3.2.1.65
   2 H2O + Kestose (2 fru, 1 glc inulin-type fructo-oligosaccharide) => 2 D-Fructose + D-glucose  (extracellular space)

5. Beta-2-1 fructan degradation, extracellular, EC 3.2.1.65
   4 H2O + Kestopentaose (4 fru, 1 glc inulin-type fructo-oligosaccharide) => 4 D-Fructose + D-glucose  (extracellular space)

6. Beta-2-1 fructan degradation, extracellular, EC 3.2.1.65
   3 H2O + Kestotetraose (3 fru, 1 glc inulin-type fructo-oligosaccharide) => 3 D-Fructose + D-glucose  (extracellular space)

7. a-galactosidase (stachyose), EC 3.2.1.22
   H2O + Stachyose <=> D-Galactose + Raffinose  (cytosol)
   Genes: SMU97_RS04645 or WP_002265092.1

8. Raffinose galactohydrolase, EC 3.2.1.22
   H2O + Raffinose => D-Galactose + Sucrose  (cytosol)
   Genes: SMU97_RS04645 or WP_002265092.1

9. sucrose hydrolyzing enzyme, EC 3.2.1.26
   H2O + Sucrose => D-Fructose + D-glucose  (cytosol)

10. raffinose hydrolyzing enzyme, EC 3.2.1.26
   H2O + Raffinose => D-Fructose + Melibiose  (cytosol)
   Genes: SMU97_RS03185

11. a-galactosidase (melibiose), EC 3.2.1.22
   H2O + Melibiose => D-Galactose + D-glucose  (cytosol)
   Genes: SMU97_RS04645 or WP_002265092.1